One subsystem of Proteus mirabilis ATCC 35198 (AlGepe/BioDataAnalysis), a genome-scale metabolic model of Proteus penneri ATCC 35198: 21 reactions and 12 genes.

1. acetyl-CoA C-acyltransferase (butanoyl-CoA) (r), EC 2.3.1.16
   Acetyl-CoA + Butanoyl-CoA <=> CoA + 3-Oxohexanoyl-CoA  (cytosol)
   Genes: g.1703.peg.1882 or g.1703.peg.3881 or g.1703.peg.1882 or g.1703.peg.3881

2. acetyl-CoA C-acyltransferase (hexanoyl-CoA) (r), EC 2.3.1.16
   Acetyl-CoA + Hexanoyl-CoA (n-C6:0CoA) <=> CoA + 3-Oxooctanoyl-CoA  (cytosol)
   Genes: g.1703.peg.1882 or g.1703.peg.3881

3. acetyl-CoA C-acyltransferase (octanoyl-CoA) (r), EC 2.3.1.16
   Acetyl-CoA + Octanoyl-CoA (n-C8:0CoA) <=> CoA + 3-Oxodecanoyl-CoA  (cytosol)
   Genes: g.1703.peg.3881 or g.1703.peg.1882

4. acetyl-CoA C-acyltransferase (decanoyl-CoA) (r), EC 2.3.1.16
   Acetyl-CoA + Decanoyl-CoA (n-C10:0CoA) <=> CoA + 3-Oxododecanoyl-CoA  (cytosol)
   Genes: g.1703.peg.3881 or g.1703.peg.1882

5. acetyl-CoA C-acyltransferase (dodecanoyl-CoA) (r), EC 2.3.1.16
   Acetyl-CoA + Dodecanoyl-CoA (n-C12:0CoA) <=> CoA + 3-Oxotetradecanoyl-CoA  (cytosol)
   Genes: g.1703.peg.1882 or g.1703.peg.3881

6. crotonobetainyl-CoA: carnitine CoA transferase, EC 2.8.3.21
   L-Carnitine + crotonobetainyl-CoA <=> L-Carnitinyl-CoA + crotonobetaine  (cytosol)
   Genes: g.1703.peg.2061

7. fatty-acyl-ACP hydrolase, EC 3.1.2.21
   H2O + Octanoyl-ACP (n-C8:0ACP) => H+ + acyl carrier protein + octanoate (n-C8:0)  (cytosol)
   Genes: g.1703.peg.4184 or g.1703.peg.4271

8. Acetyl-CoA ACP transacylase, EC 2.3.1.38
   acyl carrier protein + Acetyl-CoA <=> CoA + Acetyl-ACP  (cytosol)
   Genes: g.1703.peg.3544 and g.1703.peg.3012

9. Malonyl-CoA-ACP transacylase, EC 2.3.1.85
   acyl carrier protein + Malonyl-CoA <=> CoA + Malonyl-[acyl-carrier protein]  (cytosol)
   Genes: g.1703.peg.3609

10. fatty-acid--CoA ligase (tetradecanoate), EC 6.2.1.3
   CoA + ATP + tetradecanoate (n-C14:0) <=> AMP + Diphosphate + Tetradecanoyl-CoA (n-C14:0CoA)  (cytosol)
   Genes: g.1703.peg.2577 or g.1703.peg.2695 or g.1703.peg.2813 or g.1703.peg.4459

11. acetyl-CoA C-acyltransferase (tetradecanoyl-CoA) (r), EC 2.3.1.16
   Acetyl-CoA + Tetradecanoyl-CoA (n-C14:0CoA) <=> CoA + 3-oxopalmitoyl-CoA(4-)  (cytosol)
   Genes: g.1703.peg.1882 or g.1703.peg.3881

12. fatty-acid--CoA ligase (hexadecanoate), EC 6.2.1.3
   CoA + ATP + Hexadecanoate (n-C16:0) <=> AMP + Diphosphate + Palmitoyl-CoA (n-C16:0CoA)  (cytosol)
   Genes: g.1703.peg.2577 or g.1703.peg.2695 or g.1703.peg.4459 or g.1703.peg.2813

13. fatty-acid--CoA ligase (hexadecenoate), EC 3.1.2.14
   CoA + ATP + Hexadecenoate (n-C16:1) <=> AMP + Diphosphate + Hexadecenoyl-CoA (n-C16:1CoA)  (cytosol)
   Genes: g.1703.peg.2695 or g.1703.peg.2577 or g.1703.peg.2813 or g.1703.peg.4459

14. fatty-acid--CoA ligase (octadecanoate), EC 6.2.1.3
   CoA + ATP + octadecanoate (n-C18:0) <=> AMP + Diphosphate + Stearoyl-CoA (n-C18:0CoA)  (cytosol)
   Genes: g.1703.peg.2813 or g.1703.peg.4459 or g.1703.peg.2695 or g.1703.peg.2577

15. fatty-acid--CoA ligase (octadecenoate), EC 6.2.1.3
   CoA + ATP + octadecenoate (n-C18:1) <=> AMP + Diphosphate + Octadecenoyl-CoA (n-C18:1CoA)  (cytosol)
   Genes: g.1703.peg.2695 or g.1703.peg.2577 or g.1703.peg.4459 or g.1703.peg.2813

16. fatty-acid--CoA ligase (ANTEISO15), EC 6.2.1.3
   CoA + ATP + Fatty acid (Anteiso-C15:0) <=> AMP + Diphosphate + fa4coa,Anteiso-C15:0 CoA Anteisopentadecanoyl-CoA  (cytosol)
   Genes: g.1703.peg.2577 or g.1703.peg.2695 or g.1703.peg.2813 or g.1703.peg.4459

17. fatty-acid--CoA ligase (ANTEISO17), EC 6.2.1.3
   CoA + ATP + Fatty acid (Anteiso-C17:0) <=> AMP + Diphosphate + fa12coa,Anteiso-C17:0 CoA Anteisoheptadecanoyl-CoA  (cytosol)
   Genes: g.1703.peg.2577 or g.1703.peg.2695 or g.1703.peg.2813 or g.1703.peg.4459

18. fatty-acid--CoA ligase (ISO14), EC 6.2.1.3
   CoA + ATP + Fatty acid (Iso-C14:0) <=> AMP + Diphosphate + fa1coa,Iso-C14:0 CoA Isotetradecanoyl-CoA  (cytosol)
   Genes: g.1703.peg.2577 or g.1703.peg.2695 or g.1703.peg.2813 or g.1703.peg.4459

19. fatty-acid--CoA ligase (ISO15), EC 6.2.1.3
   CoA + ATP + Fatty acid (Iso-C15:0) <=> AMP + Diphosphate + fa3coa,Iso-C15:0 CoA Isopentadecanoyl-CoA  (cytosol)
   Genes: g.1703.peg.2577 or g.1703.peg.2695 or g.1703.peg.4459 or g.1703.peg.2813

20. fatty-acid--CoA ligase (ISO16), EC 6.2.1.3
   CoA + ATP + Fatty acid (iso-C16:0) <=> AMP + Diphosphate + fa6coa,Iso-C16:0 CoA Isohexadecanoyl-CoA  (cytosol)
   Genes: g.1703.peg.4459 or g.1703.peg.2813 or g.1703.peg.2577 or g.1703.peg.2695

21. fatty-acid--CoA ligase (ISO17), EC 6.2.1.3
   CoA + ATP + Fatty acid (Iso-C17:0) <=> AMP + Diphosphate + fa11coa, Iso-C17:0 CoA Isoheptadecanoyl-CoA  (cytosol)
   Genes: g.1703.peg.2813 or g.1703.peg.4459 or g.1703.peg.2695 or g.1703.peg.2577

Genes: g.1703.peg.1882, g.1703.peg.3881, g.1703.peg.3544, g.1703.peg.3012, g.1703.peg.2061, g.1703.peg.4184, g.1703.peg.4271, g.1703.peg.2577, g.1703.peg.2695, g.1703.peg.2813, g.1703.peg.4459, g.1703.peg.3609

Subsystem: Fatty acid oxidation